One subsystem of GCF_000154205.1_ASM15420v1_genomic (zimmmermann-kogadeeva-group/GEMsembler), a genome-scale metabolic model of an organism or community that the file does not name: 5 reactions and 1 gene.

- Glucose-1-phosphate <=> D-glucose-6-phosphate in the cytosol. alpha-D-Glucose 1-phosphate 1,6-phosphomutase (EC 5.4.2.2, 2.7.5.1), encoded by NZ_DS362249.1_53945_52332. KEGG R08639; MetaNetX MNXR102548.
- Ribose 1-phosphate <=> ribose-5-phosphate in the cytosol. D-Ribose 1,5-phosphomutase (EC 5.4.2.2, 2.7.5.1), encoded by NZ_DS362249.1_53945_52332. MetaNetX MNXR106810.
- alpha-D-Hexose 1-phosphate <=> alpha-D-Hexose 6-phosphate in the cytosol. alpha-D-Hexose 1-phosphate 1,6-phosphomutase (EC 5.4.2.2, 2.7.5.1), encoded by NZ_DS362249.1_53945_52332. KEGG R03319; MetaNetX MNXR108091.
- Glucose-1-phosphate <=> beta-D-Glucose 6-phosphate in the cytosol. alpha-D-glucose 1,6-phosphomutase (EC 5.4.2.2, 2.7.5.1), encoded by NZ_DS362249.1_53945_52332.
- Ribose 1-phosphate <=> alpha-D-Ribose 5-phosphate in the cytosol. D-Ribose 1,5-phosphomutase (EC 5.4.2.2, 2.7.5.1), encoded by NZ_DS362249.1_53945_52332.

Subsystem: streptomycin biosynthesis